Lipopolysaccharide Biosynthesis / Recycling in an organism or community that the file does not name
Subsystem of iECUMN_1333 (pascalaldo/bigg_models_data), a genome-scale metabolic model of an organism or community that the file does not name. It holds 59 reactions and 46 genes.
The model file names no subsystems; reactions are grouped by the subsystem or pathway that their identifiers have in BiGG, VMH, KEGG or MetaCyc, so a group may be only a fragment of its pathway.

- ATP [cytosol] + core oligosaccharide lipid A [cytosol] + H2O [cytosol] => ADP [cytosol] + core oligosaccharide lipid A [periplasm] + H+ [cytosol] + Phosphate [cytosol]. core oligosaccharide lipid A transport via ABC system (periplasm), encoded by ECUMN_1107.
- core oligosaccharide lipid A + Undecaprenyl diphosphate => core oligosaccharide lipid A diphosphate + Undecaprenyl phosphate in the periplasm. Lipid A core kinase (periplasm), encoded by ECUMN_2511.
- ATP [cytosol] + core oligosaccharide lipid A diphosphate [periplasm] + H2O [cytosol] => ADP [cytosol] + core oligosaccharide lipid A diphosphate [extracellular space] + H+ [cytosol] + Phosphate [cytosol]. core oligosaccharide lipid A diphosphate transport via ABC system (periplasm to extracellular), encoded by ECUMN_3680 and ECUMN_3681 and ECUMN_3679 and ECUMN_4793 and ECUMN_4794.
- Undecaprenyl phosphate [periplasm] => Undecaprenyl phosphate [cytosol]. undecaprenyl phosphate transport (cytoplasm to periplasm), no gene assigned.
- Undecaprenyl phosphate + uridine 5''-diphospho-{beta}-4-deoxy-4-formamido-L-arabinose => undecaprenyl phosphate-4-amino-4-formyl-L-arabinose + UDP in the cytosol. undecaprenyl phosphate-L-Ara4FN transferase, encoded by ECUMN_2595.
- H2O + undecaprenyl phosphate-4-amino-4-formyl-L-arabinose => Formate + undecaprenyl phosphate-4-amino-4-deoxy-L-arabinose in the cytosol. undecaprenyl phosphate-L-Ara4FN formylase, encoded by ECUMN_2597.
- undecaprenyl phosphate-4-amino-4-deoxy-L-arabinose [cytosol] => undecaprenyl phosphate-4-amino-4-deoxy-L-arabinose [periplasm]. transport (cytoplasm to periplasm), encoded by ECUMN_2600 and ECUMN_2601.
- core oligosaccharide lipid A + undecaprenyl phosphate-4-amino-4-deoxy-L-arabinose => 4-Amino-4-deoxy-L-arabinose modified core oligosaccharide lipid A + Undecaprenyl phosphate in the periplasm. 4-amino-4-deoxy-L-arabinotransferase (LPS lipid A modification, periplasmic face of membrane)), encoded by ECUMN_2599.
- 4-Amino-4-deoxy-L-arabinose modified core oligosaccharide lipid A [periplasm] + ATP [cytosol] + H2O [cytosol] => 4-Amino-4-deoxy-L-arabinose modified core oligosaccharide lipid A [extracellular space] + ADP [cytosol] + H+ [cytosol] + Phosphate [cytosol]. arabinose modified core oligosaccharide lipid A transport via ABC system (periplasm to extracellular), encoded by ECUMN_3680 and ECUMN_3681 and ECUMN_3679 and ECUMN_4793 and ECUMN_4794.
- ATP [cytosol] + core oligosaccharide lipid A [periplasm] + H2O [cytosol] => ADP [cytosol] + core oligosaccharide lipid A [extracellular space] + H+ [cytosol] + Phosphate [cytosol]. core oligosaccharide lipid A transport via ABC system (periplasm to extracellular), encoded by ECUMN_3680 and ECUMN_3681 and ECUMN_3679 and ECUMN_4793 and ECUMN_4794.
- core oligosaccharide lipid A + H+ + Hexadecanoate (n-C16:0) => H2O + hepta-acylated core oligosaccharide lipid A (E. coli) in the extracellular space. core oligosaccharide lipid A:hexadecanoate transferase (n-C16:0) (extracellular membrane), encoded by ECUMN_0715.
- ATP [cytosol] + (enterobacterial common antigen)x4 core oligosaccharide lipid A [periplasm] + H2O [cytosol] => ADP [cytosol] + (enterobacterial common antigen)x4 core oligosaccharide lipid A [extracellular space] + H+ [cytosol] + Phosphate [cytosol]. enterobacterial common antigen (x4) core oligosaccharide lipid A transport via ABC system (periplasm to extracellular), encoded by ECUMN_3680 and ECUMN_3681 and ECUMN_3679 and ECUMN_4793 and ECUMN_4794.
- Undecaprenyl-diphospho N-acetylglucosamine-N-acetylmannosaminuronate-N-acetamido-4,6-dideoxy-D-galactose [cytosol] => Undecaprenyl-diphospho N-acetylglucosamine-N-acetylmannosaminuronate-N-acetamido-4,6-dideoxy-D-galactose [periplasm]. enterobacterial common antigen transferase (flippase, cytoplasm to periplasm), encoded by ECUMN_4317.
- 2 Undecaprenyl-diphospho N-acetylglucosamine-N-acetylmannosaminuronate-N-acetamido-4,6-dideoxy-D-galactose => (enterobacterial common antigen)x2 undecaprenyl-diphosphate + H+ + Undecaprenyl diphosphate in the periplasm. enterobacterial common antigen polymerase (periplasm), encoded by ECUMN_4319 and ECUMN_4310.
- (enterobacterial common antigen)x2 undecaprenyl-diphosphate + Undecaprenyl-diphospho N-acetylglucosamine-N-acetylmannosaminuronate-N-acetamido-4,6-dideoxy-D-galactose => (enterobacterial common antigen)x3 undecaprenyl-diphosphate + H+ + Undecaprenyl diphosphate in the periplasm. enterobacterial common antigen polymerase (periplasm), encoded by ECUMN_4319 and ECUMN_4310.
- (enterobacterial common antigen)x3 undecaprenyl-diphosphate + Undecaprenyl-diphospho N-acetylglucosamine-N-acetylmannosaminuronate-N-acetamido-4,6-dideoxy-D-galactose => (enterobacterial common antigen)x4 undecaprenyl-diphosphate + H+ + Undecaprenyl diphosphate in the periplasm. enterobacterial common antigen polymerase (periplasm), encoded by ECUMN_4319 and ECUMN_4310.
- inner core oligosaccharide lipid A (E coli) + UDPglucose => glucosyl-inner core oligosaccharide lipid A + H+ + UDP in the cytosol. glucosyltransferase I (LPS core synthesis), encoded by ECUMN_4145.
- ATP [cytosol] + H2O [cytosol] + KDO(2)-lipid IV(A) [periplasm] => ADP [cytosol] + H+ [cytosol] + KDO(2)-lipid IV(A) [extracellular space] + Phosphate [cytosol]. KDO(2)-lipid IV A transport via ABC system (periplasm to extracellular), encoded by ECUMN_3680 and ECUMN_3681 and ECUMN_3679 and ECUMN_4793 and ECUMN_4794.
- D-Arabinose 5-phosphate + H2O + Phosphoenolpyruvate => 3-Deoxy-D-manno-octulosonate 8-phosphate + Phosphate in the cytosol. 3-deoxy -D-manno-octulosonic -acid 8-phosphate synthase (EC 2.5.1.55), encoded by ECUMN_1512.
- H2O + 3-Deoxy-D-manno-octulosonate 8-phosphate => 3-Deoxy-D-manno-2-octulosonate + Phosphate in the cytosol. 3-deoxy-manno-octulosonate-8-phosphatase (EC 3.1.3.45), encoded by ECUMN_3678.
- CTP + 3-Deoxy-D-manno-2-octulosonate => CMP-3-deoxy-D-manno-octulosonate + Diphosphate in the cytosol. 3-deoxy-manno-octulosonate cytidylyltransferase (EC 2.7.7.38), encoded by ECUMN_1111.
- CMP-3-deoxy-D-manno-octulosonate + 2,3,2'3'-Tetrakis(beta-hydroxymyristoyl)-D-glucosaminyl-1,6-beta-D-glucosamine 1,4'-bisphosphate => CMP + H+ + KDO-lipid IV(A) in the cytosol. 3-deoxy-D-manno-octulosonic acid transferase (EC 2.4.99.12), encoded by ECUMN_4147.
- CMP-3-deoxy-D-manno-octulosonate + KDO-lipid IV(A) => CMP + H+ + KDO(2)-lipid IV(A) in the cytosol. 3-deoxy-D-manno-octulosonic acid transferase (EC 2.4.99.13), encoded by ECUMN_4147.
- Dodecanoyl-ACP (n-C12:0ACP) + KDO(2)-lipid IV(A) => acyl carrier protein + KDO(2)-lipid IV(A) with laurate in the cytosol. Endotoxin Synthesis (lauroyl transferase) (EC 2.3.1.241), encoded by ECUMN_1229.
- (R)-3-Hydroxytetradecanoyl-[acyl-carrier protein] + UDP-N-acetyl-D-glucosamine <=> acyl carrier protein + UDP-3-O-(3-hydroxytetradecanoyl)-N-acetylglucosamine in the cytosol. UDP-N-acetylglucosamine acyltransferase (EC 2.3.1.129), encoded by ECUMN_1269 and ECUMN_0178.
- H2O + UDP-3-O-(3-hydroxytetradecanoyl)-N-acetylglucosamine => Acetate + UDP-3-O-(3-hydroxytetradecanoyl)-D-glucosamine in the cytosol. UDP-3-O-acetylglucosamine deacetylase (EC 3.5.1.108), encoded by ECUMN_0096.
- (R)-3-Hydroxytetradecanoyl-[acyl-carrier protein] + UDP-3-O-(3-hydroxytetradecanoyl)-D-glucosamine => acyl carrier protein + H+ + UDP-2,3-bis(3-hydroxytetradecanoyl)glucosamine in the cytosol. UDP-3-O-(3-hydroxymyristoyl)glucosamine acyltransferase (EC 2.3.1.191), encoded by ECUMN_0176.
- 2,3-Bis(3-hydroxytetradecanoyl)-beta-D-glucosaminyl 1-phosphate + UDP-2,3-bis(3-hydroxytetradecanoyl)glucosamine => H+ + Lipid A Disaccharide + UDP in the cytosol. Lipid A disaccaride synthase (EC 2.4.1.182), encoded by ECUMN_0179.
- ATP + Lipid A Disaccharide => ADP + H+ + 2,3,2'3'-Tetrakis(beta-hydroxymyristoyl)-D-glucosaminyl-1,6-beta-D-glucosamine 1,4'-bisphosphate in the cytosol. Tetraacyldisaccharide 4'kinase (EC 2.7.1.130), encoded by ECUMN_1108.
- H2O + UDP-2,3-bis(3-hydroxytetradecanoyl)glucosamine => 2 H+ + 2,3-Bis(3-hydroxytetradecanoyl)-beta-D-glucosaminyl 1-phosphate + UMP in the cytosol. UDP-sugar hydrolase (EC 3.6.1.54), encoded by ECUMN_0564.
- KDO(2)-lipid IV(A) with laurate + Myristoyl-ACP (n-C14:0ACP) => acyl carrier protein + KDO(2)-lipid (A) in the cytosol. Endotoxin Synthesis (myristoyl transferase) (EC 2.3.1.243), encoded by ECUMN_2153.
- ADP-L-glycero-D-manno-heptose + KDO(2)-lipid (A) => ADP + H+ + heptosyl-kdo2-lipidA in the cytosol. heptosyltransferase I (LPS core synthesis) (EC 2.4), encoded by ECUMN_4138.
- ADP-L-glycero-D-manno-heptose + heptosyl-kdo2-lipidA => ADP + H+ + heptosyl-heptosyl-kdo2-lipidA in the cytosol. heptosyltransferase II (LPS core synthesis) (EC 2), encoded by ECUMN_4137.
- ATP + heptosyl-heptosyl-kdo2-lipidA => ADP + H+ + phospho-heptosyl-heptosyl-kdo2-lipidA in the cytosol. LPS heptose kinase I (LPS core synthesis), encoded by ECUMN_4144.
- ADP-L-glycero-D-manno-heptose + phospho-heptosyl-heptosyl-kdo2-lipidA => ADP + H+ + heptosyl-phospho-heptosyl-heptosyl-kdo2-lipidA in the cytosol. heptosyltransferase III (LPS core synthesis), encoded by ECUMN_4146.
- ATP [cytosol] + H2O [cytosol] + KDO(2)-lipid (A) [cytosol] => ADP [cytosol] + H+ [cytosol] + KDO(2)-lipid (A) [periplasm] + Phosphate [cytosol]. lipid A transport via ABC system (periplasm), encoded by ECUMN_1107.
- ATP [cytosol] + H2O [cytosol] + KDO(2)-lipid (A) [periplasm] => ADP [cytosol] + H+ [cytosol] + KDO(2)-lipid (A) [extracellular space] + Phosphate [cytosol]. lipid A transport via ABC system (periplasm to extracellular), encoded by ECUMN_3680 and ECUMN_3681 and ECUMN_3679 and ECUMN_4793 and ECUMN_4794.
- H+ + Hexadecanoate (n-C16:0) + KDO(2)-lipid (A) => H2O + hepta-acylated KDO(2)-lipid (A) in the extracellular space. Lipid A:hexadecanoate transferase (n-C16:0) (extracellular membrane), encoded by ECUMN_0715.
- KDO(2)-lipid (A) + phosphatidylethanolamine (dihexadec-9enoyl, n-C16:1) => 1,2-Diacyl-sn-glycerol (dihexadec-9-enoyl, n-C16:1) + phosphoethanolamine KDO(2)-lipid (A) in the periplasm. phosphoethanolamine transferase (c-C16:1), encoded by ECUMN_4058.
- ATP [cytosol] + phosphoethanolamine KDO(2)-lipid (A) [periplasm] + H2O [cytosol] => ADP [cytosol] + phosphoethanolamine KDO(2)-lipid (A) [extracellular space] + H+ [cytosol] + Phosphate [cytosol]. phosphoethanolamine lipid A transport via ABC system (periplasm to extracellular), encoded by ECUMN_3680 and ECUMN_3681 and ECUMN_3679 and ECUMN_4793 and ECUMN_4794.
- KDO(2)-lipid (A) + phosphatidylethanolamine (dioctadec-11-enoyl, n-C18:1) => 1,2-Diacyl-sn-glycerol (dioctadec-11-enoyl, n-C18:1) + phosphoethanolamine KDO(2)-lipid (A) in the periplasm. phosphoethanolamine transferase (c-C16:1), encoded by ECUMN_4058.
- cis-hexadec-9-enoyl-[acyl-carrier protein] (n-C16:1) + KDO(2)-lipid IV(A) => acyl carrier protein + KDO(2)-lipid IV(A) with palmitoleoyl in the cytosol. Endotoxin Synthesis (palmitoleoyl ACP), encoded by ECUMN_2708.
- KDO(2)-lipid IV(A) with palmitoleoyl + Myristoyl-ACP (n-C14:0ACP) => acyl carrier protein + cold adapted KDO(2)-lipid (A) in the cytosol. Endotoxin Synthesis (myristoyl transferase), encoded by ECUMN_2153.
- ATP [cytosol] + H2O [cytosol] + cold adapted KDO(2)-lipid (A) [cytosol] => ADP [cytosol] + H+ [cytosol] + cold adapted KDO(2)-lipid (A) [periplasm] + Phosphate [cytosol]. lipid (cold) A transport via ABC system (periplasm), encoded by ECUMN_1107.
- ATP [cytosol] + H2O [cytosol] + cold adapted KDO(2)-lipid (A) [periplasm] => ADP [cytosol] + H+ [cytosol] + cold adapted KDO(2)-lipid (A) [extracellular space] + Phosphate [cytosol]. cold lipid A transport via ABC system (periplasm to extracellular), encoded by ECUMN_3680 and ECUMN_3681 and ECUMN_3679 and ECUMN_4793 and ECUMN_4794.
- ATP [cytosol] + H2O [cytosol] + (O16 antigen)x4 core oligosaccharide lipid A [periplasm] => ADP [cytosol] + H+ [cytosol] + (O16 antigen)x4 core oligosaccharide lipid A [extracellular space] + Phosphate [cytosol]. O16 antigen (x4) core oligosaccharide lipid A transport via ABC system (periplasm to extracellular), encoded by ECUMN_3680 and ECUMN_3681 and ECUMN_3679 and ECUMN_4793 and ECUMN_4794.
- Acetyl-CoA + rhamanosyl-N-acetylglucosamyl-undecaprenyl diphosphate => O-acetyl-rhamanosyl-N-acetylglucosamyl-undecaprenyl diphosphate + CoA in the cytosol. rhamanosyl-N-acetylglucosamyl-undecaprenyl diphosphate O-acetyltransferase (LPS O16 antigen biosynthesis), encoded by wbbJ.
- galactofuranosyl-glucosyl-O-acetyl-rhamanosyl-N-acetylglucosamyl-undecaprenyl diphosphate + UDPglucose => H+ + O16 antigen undecaprenyl diphosphate + UDP in the cytosol. glucosyltransferase II (LPS O16 antigen biosynthesis), no gene assigned.
- Sedoheptulose 7-phosphate => D-Glycero-D-manno-heptose 7-phosphate in the cytosol. sedoheptulose 7-phosphate isomerase (EC 5.3.1.28), encoded by ECUMN_0243.
- ATP + D-Glycero-D-manno-heptose 7-phosphate => ADP + D-Glycero-D-manno-heptose 1,7-bisphosphate + H+ in the cytosol. D-glycero-D-manno-heptose 7-phosphate kinase, encoded by ECUMN_3534.
- D-Glycero-D-manno-heptose 1,7-bisphosphate + H2O => D-Glycero-D-manno-heptose 1-phosphate + Phosphate in the cytosol. D-glycero-D-manno-heptose 1,7-bisphosphate phosphatase, encoded by ECUMN_0198.
- ATP + D-Glycero-D-manno-heptose 1-phosphate + H+ => ADP-D-glycero-D-manno-heptose + Diphosphate in the cytosol. D-glycero-D-manno-hepose 1-phosphate adenyltransferase (EC 2.7.7.70), encoded by ECUMN_3534.
- ADP-D-glycero-D-manno-heptose => ADP-L-glycero-D-manno-heptose in the cytosol. ADP-D-glycero-D-manno-heptose epimerase (EC 5.1.3.20), encoded by ECUMN_4136.
- NAD+ + UDP-D-glucuronate => CO2 + NADH + UDP-4-keto-pyranose in the cytosol. UDP-glucuronate C-4'' decarboxylase (EC 1.1.1.305), encoded by ECUMN_2596.
- L-Glutamate + UDP-4-keto-pyranose <=> 2-Oxoglutarate + uridine 5''-diphospho-{beta}-4-deoxy-4-amino-L-arabinose in the cytosol. UDP-4''-ketopentose:UDP-4-amino-4-deoxy-L-arabinose aminotransferase (EC 2.6.1.87), encoded by ECUMN_2594.
- 10-Formyltetrahydrofolate + uridine 5''-diphospho-{beta}-4-deoxy-4-amino-L-arabinose => H+ + 5,6,7,8-Tetrahydrofolate + uridine 5''-diphospho-{beta}-4-deoxy-4-formamido-L-arabinose in the cytosol. UDP-L-Ara4N formyltransferase (EC 2.1.2.13), encoded by ECUMN_2596.
- glucosyl-galactosyl-glucosyl-inner core oligosaccharide lipid A + UDPglucose => glucosyl-glucosyl-galactosyl-glucosyl-inner core oligosaccharide lipid A + H+ + UDP in the cytosol. glucosyltransferase III (LPS core synthesis), encoded by ECUMN_4141.
- periplasmic lipid A binding protein + 1' Phosphoethanolamin lipidIVa => 1' Phosphoethanolamin lipidIVa in the periplasm. phosphoethanolamine lipid IVa transport via vector periplasm to extracellular, encoded by (ECUMN_3681 and ECUMN_4793 and ECUMN_4794) or (ECUMN_3681 and ECUMN_4793 and ECUMN_4794 and ECUMN_3679).
- 1' Phosphoethanolamin lipidIVa [periplasm] => periplasmic lipid A binding protein [periplasm] + 1' Phosphoethanolamin lipidIVa [extracellular space]. phosphoethanolamine lipid IVa transport via vector periplasm to extracellular, encoded by ECUMN_0056 and ECUMN_0735.

Genes: ECUMN_3680, ECUMN_3681, ECUMN_3679, ECUMN_4793, ECUMN_4794, ECUMN_4136, ECUMN_2511, ECUMN_1107, ECUMN_4319, ECUMN_4310, ECUMN_4317, ECUMN_1229, ECUMN_2153, ECUMN_2708, ECUMN_4145, ECUMN_3534, ECUMN_0198, ECUMN_4144, ECUMN_4138, ECUMN_4137, ECUMN_4146, ECUMN_1111, ECUMN_3678, ECUMN_1512, ECUMN_2599, ECUMN_0715, ECUMN_0179, ECUMN_4147, wbbJ, ECUMN_4058, ECUMN_0243, ECUMN_1108, ECUMN_0176, ECUMN_1269, ECUMN_0178, ECUMN_2596, ECUMN_2594, ECUMN_0096, ECUMN_2600, ECUMN_2601, ECUMN_2597, ECUMN_2595, ECUMN_0564, ECUMN_0056, ECUMN_0735, ECUMN_4141